AGORA2 Enterococcus faecalis Pan7: Lysine metabolism
Organism: Enterococcus faecalis Pan7
7 reactions and 7 genes.

1. 4-hydroxy-tetrahydrodipicolinate synthase (4HTHDS)
   L-Aspartate 4-semialdehyde + Pyruvate ⇌ 4-hydroxy-tetrahydrodipicolinate + H2O + H+  (cytosol)
   Genes: 1158666.3.1185.peg or 1158666.3.532.peg

2. 4-hydroxy-tetrahydrodipicolinate reductase (4HTHDR)
   4-hydroxy-tetrahydrodipicolinate + H+ + NADH ⇌ H2O + NAD+ + 2,3,4,5-Tetrahydrodipicolinate  (cytosol)
   Genes: 1158666.3.1490.peg

3. L,L-diaminopimelate aminotransferase (irreversible) (26DAPLLATi)
   L-glutamate + H2O + H+ + 2,3,4,5-Tetrahydrodipicolinate → LL-2,6-Diaminoheptanedioate + 2-Oxoglutarate  (cytosol)
   Genes: 1158666.3.1139.peg

4. diaminopimelate epimerase (DAPE), EC 5.1.1.7
   LL-2,6-Diaminoheptanedioate ⇌ meso-2,6-Diaminoheptanedioate  (cytosol)
   Genes: UMQ_RS05945

5. Acetyl-L,L-diaminopimelate aminotransferase (ACEDIPIT), EC 2.6.1.-
   2-Oxoglutarate + N6-Acetyl-LL-2,6-diaminoheptanedioate ⇌ N Acetyl L 2 amino 6 oxopimelate + L-glutamate  (cytosol)
   Genes: 1158666.3.1140.peg

6. N-acetyl-L,L-diaminopimelate deacetylase irreversible (DAPDAi)
   H2O + N6-Acetyl-LL-2,6-diaminoheptanedioate → LL-2,6-Diaminoheptanedioate + Acetate  (cytosol)
   Genes: 1158666.3.484_17.peg

7. lysine decarboxylase (LYSDC), EC 4.1.1.18
   H+ + L-lysine → 1,5-Diaminopentane + CO2  (cytosol)